AGORA2 Streptococcus pneumoniae GA16242: Phenylalanine metabolism
Organism: Streptococcus pneumoniae GA16242
11 reactions and 12 genes.

- D-Erythrose 4-phosphate + H2O + Phosphoenolpyruvate → 2-Dehydro-3-deoxy-D-arabino-heptonate 7-phosphate + phosphate in the cytosol. 3-deoxy-D-arabino-heptulosonate 7-phosphate synthetase (EC 4.1.2.15), encoded by unknown gene and (SPAR39_RS10930 or SPAR39_RS10925) and unknown gene.
- 2-Dehydro-3-deoxy-D-arabino-heptonate 7-phosphate → 3-Dehydroquinate + phosphate in the cytosol. 3-dehydroquinate synthase (EC 4.2.3.4), encoded by SPAR39_RS09365.
- 3-Dehydroquinate → 3-Dehydroshikimate + H2O in the cytosol. 3-dehydroquinate dehydratase, irreversible (EC 4.2.1.10), encoded by SPAR39_RS09375.
- 3-Dehydroshikimate + H+ + NADPH ⇌ NADP+ + Shikimate in the cytosol. shikimate dehydrogenase (EC 1.1.1.25), encoded by SPAR39_RS09370.
- ATP + Shikimate → ADP + H+ + Shikimate 5-phosphate in the cytosol. shikimate kinase (EC 2.7.1.71), encoded by 760780.3.1308_1.peg.
- Phosphoenolpyruvate + Shikimate 5-phosphate ⇌ 5-O-(1-Carboxyvinyl)-3-phosphoshikimate + phosphate in the cytosol. 3-phosphoshikimate 1-carboxyvinyltransferase (EC 2.5.1.19), encoded by 760780.3.1309_6.peg.
- 5-O-(1-Carboxyvinyl)-3-phosphoshikimate → chorismate + phosphate in the cytosol. chorismate synthase (EC 4.2.3.5), encoded by 760780.3.1312_9.peg.
- chorismate → Prephenate in the cytosol. chorismate mutase (EC 5.4.99.5), encoded by 760780.3.1241_10.peg.
- L-Arogenate + Oxaloacetate ⇌ L-aspartate + Prephenate in the cytosol. L-arogenate:2-oxoglutarate aminotransferase (EC 2.6.1.57), encoded by 760780.3.1481_21.peg or 760780.3.50_18.peg.
- H+ + Prephenate → CO2 + H2O + keto-phenylpyruvate in the cytosol. prephenate dehydratase (EC 4.2.1.51), encoded by 760780.3.1307_13.peg.
- 2-Oxoglutarate + L-phenylalanine ⇌ L-glutamate + keto-phenylpyruvate in the cytosol. Phenylalanine Transaminase (EC 2.6.1.1, 2.6.1.42, 2.6.1.5, 2.6.1.57, 2.6.1.58, 2.6.1.9), encoded by 760780.3.1481_21.peg or 760780.3.50_18.peg.